A KEGG organism pathway
Organism: Beijerinckiaceae bacterium MG08 (Prokaryotes > Bacteria > Alphaproteobacteria > unclassified Beijerinckiaceae)
Genes are placed on KEGG's reference pathway by orthology. The organism may not use every step.
Only part of this genome's gene assignments is listed here.

Reactions
- IMP => Inosine. IMP + H2O <=> Inosine + Orthophosphate (R01126, EC 3.1.3.5). Catalysed by 5'-nucleotidase: CU048_09740.
- AMP => Adenosine. AMP + H2O <=> Adenosine + Orthophosphate (R00183, EC 3.1.3.5). Catalysed by 5'-nucleotidase: CU048_09740.
- GMP => Guanosine. GMP + H2O <=> Guanosine + Orthophosphate (R01227, EC 3.1.3.5). Catalysed by 5'-nucleotidase: CU048_09740.
- dGMP => Deoxyguanosine. dGMP + H2O <=> Deoxyguanosine + Orthophosphate (R01968, EC 3.1.3.5). Catalysed by 5'-nucleotidase: CU048_09740.
- Guanine => GMP. GMP + Diphosphate <=> Guanine + 5-Phospho-alpha-D-ribose 1-diphosphate (R01229, EC 2.4.2.22). Catalysed by xanthine phosphoribosyltransferase: CU048_10510.
- UMP => Uridine. UMP + H2O <=> Uridine + Orthophosphate (R00963, EC 3.1.3.5). Catalysed by 5'-nucleotidase: CU048_09740.
- CMP => Cytidine. CMP + H2O <=> Cytidine + Orthophosphate (R00511, EC 3.1.3.5). Catalysed by 5'-nucleotidase: CU048_09740.
- dUMP => Deoxyuridine. dUMP + H2O <=> Deoxyuridine + Orthophosphate (R02102, EC 3.1.3.5). Catalysed by 5'-nucleotidase: CU048_09740.
- dCMP => Deoxycytidine. dCMP + H2O <=> Deoxycytidine + Orthophosphate (R01664, EC 3.1.3.5). Catalysed by 5'-nucleotidase: CU048_09740.
- dTMP => Thymidine. dTMP + H2O <=> Thymidine + Orthophosphate (R01569, EC 3.1.3.5). Catalysed by 5'-nucleotidase: CU048_09740.
- Thymidine <=> Thymine. Thymidine + Orthophosphate <=> Thymine + 2-Deoxy-D-ribose 1-phosphate (R01570, EC 2.4.2.4). Catalysed by thymidine phosphorylase: deoA (CU048_11265).
- dTTP => dTMP. dTTP + H2O <=> dTMP + Diphosphate (R11323, EC 3.6.1.-). Catalysed by nucleoside triphosphate pyrophosphatase: CU048_00425.
- Xanthine => Xanthosine 5'-phosphate. Xanthosine 5'-phosphate + Diphosphate <=> Xanthine + 5-Phospho-alpha-D-ribose 1-diphosphate (R02142, EC 2.4.2.22). Catalysed by xanthine phosphoribosyltransferase: CU048_10510.
- Xanthosine 5'-phosphate => Xanthosine. Xanthosine 5'-phosphate + H2O <=> Xanthosine + Orthophosphate (R02719, EC 3.1.3.5). Catalysed by 5'-nucleotidase: CU048_09740.
- UTP => UMP. UTP + H2O <=> UMP + Diphosphate (R00662, EC 3.6.1.-). Catalysed by nucleoside triphosphate pyrophosphatase: CU048_00425.
- CTP => CMP. CTP + H2O <=> CMP + Diphosphate (R00515, EC 3.6.1.-). Catalysed by nucleoside triphosphate pyrophosphatase: CU048_00425.
- XTP => Xanthosine 5'-phosphate. XTP + H2O <=> Xanthosine 5'-phosphate + Diphosphate (R02720, EC 3.6.1.66). Catalysed by XTP/dITP diphosphohydrolase: rdgB (CU048_06235).
- dITP => 2'-Deoxyinosine 5'-phosphate. dITP + H2O <=> 2'-Deoxyinosine 5'-phosphate + Diphosphate (R03531, EC 3.6.1.66). Catalysed by XTP/dITP diphosphohydrolase: rdgB.
- 2'-Deoxyinosine 5'-phosphate => Deoxyinosine. 2'-Deoxyinosine 5'-phosphate + H2O <=> Deoxyinosine + Orthophosphate (R12958, EC 3.1.3.5). Catalysed by 5'-nucleotidase: CU048_09740.
- dAMP => Deoxyadenosine. dAMP + H2O <=> Deoxyadenosine + Orthophosphate (R02088, EC 3.1.3.5). Catalysed by 5'-nucleotidase: CU048_09740.

Name of this pathway: Nucleotide metabolism - Beijerinckiaceae bacterium MG08
KEGG pathway bbai01232
Class: Pathway map
